One subsystem of Phenylobacterium-zucineum (paromita98/RECONSTRUCTION-OF-GENOME-SCALE-METABOLIC-MODEL), a genome-scale metabolic model of Phenylobacterium zucineum: 7 reactions and 7 genes.

1. 3-oxoadipate:NAD+ oxidoreductase, EC 1.3.1.32
   H+ + NADH + Maleylacetate => NAD + 3-Oxoadipate  (cytosol)
   Genes: NC_011144_1_1842052_1843425 or NC_011144_1_202671_204122 or NC_011144_1_2230139_2228661 or NC_011144_1_2233735_2232314 or NC_011144_1_2827533_2826115 or NC_011144_1_3263137_3261725

2. 3-oxoadipate:NADP+ oxidoreductase, EC 1.3.1.32
   H+ + NADPH + Maleylacetate => NADP + 3-Oxoadipate  (cytosol)
   Genes: NC_011144_1_1842052_1843425 or NC_011144_1_202671_204122 or NC_011144_1_2230139_2228661 or NC_011144_1_2233735_2232314 or NC_011144_1_2827533_2826115 or NC_011144_1_3263137_3261725

3. rxn04646, EC 1.14.12.26
   H+ + O2 + NADH + Trichlorobenzene A => NAD + 3,4,6-Trichloro-cis-1,2-dihydroxycyclohexa-3,5-diene  (cytosol)
   Genes: NC_011144_1_211762_212964

4. rxn04671, EC 1.14.12.26
   H+ + O2 + NADH + Chlorobenzene => NAD + 3-Chloro-cis-1,2-dihydroxycyclohexa-3,5-diene  (cytosol)
   Genes: NC_011144_1_211762_212964

5. maleylacetate reductase, EC 1.3.1.32
   H+ + NADH + 5-Methylmaleylacetate => NAD + 2-Methyl-3-oxoadipate  (cytosol)
   Genes: NC_011144_1_1842052_1843425 or NC_011144_1_202671_204122 or NC_011144_1_2230139_2228661 or NC_011144_1_2233735_2232314 or NC_011144_1_2827533_2826115 or NC_011144_1_3263137_3261725

6. RXN-9853, EC 1.14.12.26
   H+ + O2 + NADH + 1,3-Dichlorobenzene => NAD + (1R,2S)-3,5-dichlorocyclohexa-3,5-diene-1,2-diol  (cytosol)
   Genes: NC_011144_1_211762_212964

7. RXN-9878, EC 1.14.12.26
   H+ + O2 + NADH + o-Dichlorobenzene => NAD + (1R,2S)-3,4-dichlorocyclohexa-3,5-diene-1,2-diol  (cytosol)
   Genes: NC_011144_1_211762_212964

Genes: NC_011144_1_1842052_1843425, NC_011144_1_202671_204122, NC_011144_1_2230139_2228661, NC_011144_1_2233735_2232314, NC_011144_1_2827533_2826115, NC_011144_1_3263137_3261725, NC_011144_1_211762_212964

Subsystem: 1,4-dichlorobenzene degradation